One subsystem of The Consensus Genome-Scale Metabolic Model of Yeast (hongzhonglu/digital_cell_course), a genome-scale metabolic model of Saccharomyces cerevisiae S288C: 9 reactions and 2 genes.

reaction | equation | compartment | EC | gene rule | PMID
S-formylglutathione hydralase | H2O + S-formylglutathione => formate + glutathione + H+ | cytoplasm | 3.1.2.12 | YJL068C | -
Fatty aldehyde dehydrogenase HFD1 (EC 1.2.1.3) | H2O + NAD + trans-3-Chloroallyl aldehyde <=> 2 H+ + NADH + trans-3-Chloroacrylic acid | cytoplasm | 1.2.1.3 | HFD1 | -
Fatty aldehyde dehydrogenase HFD1 (EC 1.2.1.3) | H2O + NAD + cis-3-Chloroallyl aldehyde <=> 2 H+ + NADH + cis-3-Chloroacrylic acid | cytoplasm | 1.2.1.3 | HFD1 | -
Chloroacetaldehyde:NAD+ oxidoreductase | H2O + NAD + Chloroacetaldehyde <=> 2 H+ + NADH + Chloroacetic acid | cytoplasm | 1.2.1.3 | HFD1 | -
Aldehyde:NAD+ oxidoreductase | H2O + NAD + Perillyl aldehyde <=> 2 H+ + NADH + Perillic acid | cytoplasm | 1.2.1.3 | HFD1 | -
beta-glucosidase (methyl-alpha-D-glucoside) | H2O + methyl alpha-D-glucopyranoside <=> D-glucose + methanol | cytoplasm | 3.2.1.21 | - | -
arabinose reductase (D-arabinose) | D-arabinose + H+ + NADPH => NADP(+) + D-arabinitol | cytoplasm | - | - | -
Carboxylic ester hydrolases | acetate + H+ + Hydroquinone => H2O + 4-hydroxyphenyl acetate | cytoplasm | 3.1.1.-, 3.1.1.2 | - | -
3-oxopropanoate carboxy-lyase | H+ + 3-oxopropanoate => acetaldehyde + CO2 | cytoplasm | 4.1.1.-, 4.2.1.155 | - | -

Subsystem: Alternate carbon metabolism